iJL197 (jclachance/iJL208): genome-scale metabolic model of an organism or community that the file does not name
File iJL208_2018_11_19_15:37:38.json in the GitHub repository jclachance/iJL208.

The model has 359 reactions, 350 metabolites and 203 genes. Metabolites by compartment: cytosol 264, extracellular space 86.

Subsystems (reactions, genes):
- Extracellular exchange: 83, 0
- Transport: 64, 42
- Nucleotide Salvage Pathway: 62, 32
- tRNA Charging: 21, 25
- Cofactor and Prosthetic Group Biosynthesis: 19, 17
- Amino acid salvage: 17, 7
- Membrane Lipid Metabolism: 14, 12
- Inorganic Ion Transport and Metabolism: 14, 10
- Glycolysis/Gluconeogenesis: 12, 15
- Alternate Carbon Metabolism: 11, 13
- Reactions with no subsystem: 6, 5
- Glycerophospholipid Metabolism: 5, 4
- Folate Metabolism: 5, 3
- Cell Enveloppe Biosynthesis: 5, 4
- Pentose Phosphate Pathway: 5, 5
- Intracellular demand: 4, 0
- Oxydoreduction balance: 4, 3
- Pyruvate Metabolism: 3, 3
- Biomass and maintenance functions: 2, 0
- Energy Metabolism: 1, 8
- Sulfur Metabolism: 1, 1
- Anaplerotic Reactions: 1, 1

Biomass reaction Biomass objective function: 0.0004 10-Formyltetrahydrofolate [cytosol] + 0.0141109 1,2-Diacyl-sn-glycerol [cytosol] + 0.001 5-Formyltetrahydrofolate [cytosol] + 0.3199 Capsular polysaccharide M. florum [extracellular space] + 0.342076 L-Alanyl-tRNA(Ala) [cytosol] + 2.228e-12 S-Adenosyl-L-methionine [cytosol] + 0.0815901 L-Arginyl-tRNA(Arg) [cytosol] + 0.001 L-ascorbate-6-phosphate [cytosol] + 0.339866 L-Asparaginyl-tRNA(Asn) [cytosol] + 0.205108 L-Aspartyl-tRNA(Asp) [cytosol] + 0.160537 ATP [cytosol] + 0.0032 Calcium [cytosol] + 0.004737 Chloride [cytosol] + 0.001 Cardiolipin [cytosol] + 0.000576 Coenzyme A [cytosol] + 0.003158 Co2+ [cytosol] + 0.000120796 N-acylsphingosine/Ceramide [cytosol] + 0.117192 CTP [cytosol] + 0.0394483 L-Cysteinyl-tRNA(Cys) [cytosol] + 0.0626996 dATP [cytosol] + 0.0246069 dCTP [cytosol] + 0.0224071 dGTP [cytosol] + 0.0641777 dTTP [cytosol] + Flavin adenine dinucleotide oxidized [cytosol] + 0.0034 Fe3+ [cytosol] + 2.228e-12 N-Formylmethionyl-tRNA [cytosol] + 0.118348 L-Glutaminyl-tRNA(Gln) [cytosol] + 0.26136 L-Glutamyl-tRNA(Glu) [cytosol] + 0.414111 Glycyl-tRNA(Gly) [cytosol] + 0.150266 GTP [cytosol] + 0.0453561 L-Histidyl-tRNA(His) [cytosol] + 0.520291 L-Isoleucyl-tRNA(Ile) [cytosol] + 0.7063 potassium [cytosol] + 0.451932 L-Leucyl-tRNA(Leu) [cytosol] + 0.001 lipoate (protein bound) [cytosol] + 4.15326e-05 LysoPhosphatidylinositol 3,4,5-triphosphate [cytosol] + 0.399367 L-Lysine-tRNA (Lys) [cytosol] + 0.100479 L-Methionyl-tRNA (Met) [cytosol] + 0.1017 magnesium [cytosol] + 0.000223 5,10-Methylenetetrahydrofolate [cytosol] + 0.003158 Mn2+ [cytosol] + 0.003158 Molybdate [cytosol] + 0.001 Sodium [cytosol] + 0.0009 Nicotinamide adenine dinucleotide [cytosol] + 0.0162 Nicotinamide adenine dinucleotide phosphate [cytosol] + 0.003158 Nickel [cytosol] + 0.001 Ornithine [cytosol] + 5.09027e-05 1,2-dioctadecanoyl-sn-glycerol 3-phosphate/Phosphatidic acid [cytosol] + 0.000302875 Phosphatidylinositol 3,4,5-triphosphate [cytosol] + 6.97993e-05 1-Phosphatidyl-D-myo-inositol [cytosol] + 0.001 Pantetheine 4'-phosphate [cytosol] + 0.00395416 Phosphatidylcholine [cytosol] + 0.00172846 Phosphatidylglycerol [cytosol] + 0.230462 L-Phenylalanyl-tRNA(Phe) [cytosol] + 0.124751 L-Prolyl-tRNA(Pro) [cytosol] + 0.035 Putrescine [cytosol] + 0.000223 Riboflavin [cytosol] + 0.001 Sulfur [cytosol] + 0.376359 L-Seryl-tRNA(Ser) [cytosol] + 0.00686844 Sphingomyelin betaine [cytosol] + 0.007 Spermidine [cytosol] + 0.000223 5,6,7,8-Tetrahydrofolate [cytosol] + 0.000223 Thiamine diphosphate [cytosol] + 0.25926 L-Threonyl-tRNA(Thr) [cytosol] + 0.0393932 L-Tryptophanyl-tRNA(Trp) [cytosol] + 0.138592 L-Tyrosyl-tRNA(Tyr) [cytosol] + 0.135523 UTP [cytosol] + 0.305255 L-Valyl-tRNA(Val) [cytosol] + 0.003158 Zinc [cytosol] => 0.118348 L-Glutamyl-tRNA(Gln) [cytosol] + 0.342076 tRNA(Ala) [cytosol] + 0.0815901 tRNA(Arg) [cytosol] + 0.339866 tRNA(Asn) [cytosol] + 0.205108 tRNA(Asp) [cytosol] + 0.0394483 tRNA(Cys) [cytosol] + 0.26136 tRNA (Glu) [cytosol] + 0.414111 tRNA(Gly) [cytosol] + 0.0453561 tRNA(His) [cytosol] + 0.520291 tRNA(Ile) [cytosol] + 0.451932 tRNA(Leu) [cytosol] + 0.399367 tRNA(Lys) [cytosol] + 0.100479 tRNA(Met) [cytosol] + 0.230462 tRNA(Phe) [cytosol] + 0.124751 tRNA(Pro) [cytosol] + 0.376359 tRNA(Ser) [cytosol] + 0.25926 tRNA(Thr) [cytosol] + 0.0393932 tRNA(Trp) [cytosol] + 0.138592 tRNA(Tyr) [cytosol] + 0.305255 tRNA(Val) [cytosol]